Reactions with no subsystem in an organism or community that the file does not name (part 29 of 106)
Subsystem of modelKMX_Inulinase (edkerk/pcSecYeastSpecies), a genome-scale metabolic model of an organism or community that the file does not name. It holds 17131 reactions and 738 genes.

6125. KLMA_50040_ERAD2B
   KLMA_50040_misf → KLMA_50040_misf_G1  (endoplasmic reticulum)

6126. KLMA_50040_ER no real function3
   KLMA_50040_misf_G1 → KLMA_50040_misf_G2  (endoplasmic reticulum)

6127. KLMA_50040_ER no real function4
   KLMA_50040_misf_G2 → KLMA_50040_misf_G3  (endoplasmic reticulum)

6128. KLMA 50040 GPImisfoldII
   KLMA_50040_misf_G3 → KLMA_50040_misf_G4  (endoplasmic reticulum)

6129. KLMA_50040_Survaliancecplx formation of misfoled protein_Yos9p_Hrd3p_Hrd1p_Usa1p_Der1p
   KLMA_50040_misf_G4 → KLMA_50040_misf_G5  (endoplasmic reticulum)

6130. KLMA 50040 ERAD sec Dsk2p Rad23p Uba1p complex
   KLMA 50040 misf G6 → KLMA 50040 misfolding  (cytoplasm)

6131. KLMA_50040_degradation_misfolding_c
   KLMA 50040 misfolding → KLMA 50040 subunit  (cytoplasm)

6132. r_KLMA_50040_subunit_degradation
   755 ATP + 755 H2O + KLMA 50040 subunit → 755 H+ + 755 ADP + 755 phosphate + 46 L-glycine + 56 L-serine + 18 L-glutamate + 13 L-glutamine + 24 L-aspartate + 36 L-alanine + 29 L-asparagine + 17 L-arginine + 34 L-threonine + 21 L-cysteine + 8 L-tryptophan + 20 L-methionine + 55 L-leucine + 46 L-valine + 49 L-isoleucine + 24 L-lysine + 21 L-proline + 7 L-histidine + 39 L-phenylalanine + 19 L-tyrosine  (cytoplasm)

6133. KLMA_50040_cycle_accumulation
   KLMA_50040_misf → KLMA_50040_misf2  (endoplasmic reticulum)

6134. KLMA_50040 Mature
   KLMA_50040[Golgi] → KLMA 50040 mature[Golgi]  (Golgi)

6135. KLMA_50049_ERAD2B
   KLMA_50049_misf → KLMA_50049_misf_G1  (endoplasmic reticulum)

6136. KLMA_50049_ER no real function3
   KLMA_50049_misf_G1 → KLMA_50049_misf_G2  (endoplasmic reticulum)

6137. KLMA_50049_ER no real function4
   KLMA_50049_misf_G2 → KLMA_50049_misf_G3  (endoplasmic reticulum)

6138. KLMA 50049 GPImisfoldII
   KLMA_50049_misf_G3 → KLMA_50049_misf_G4  (endoplasmic reticulum)

6139. KLMA_50049_Survaliancecplx formation of misfoled protein_Yos9p_Hrd3p_Hrd1p_Usa1p_Der1p
   KLMA_50049_misf_G4 → KLMA_50049_misf_G5  (endoplasmic reticulum)

6140. KLMA 50049 ERAD sec Dsk2p Rad23p Uba1p complex
   KLMA 50049 misf G6 → KLMA 50049 misfolding  (cytoplasm)

6141. KLMA_50049_degradation_misfolding_c
   KLMA 50049 misfolding → KLMA 50049 subunit  (cytoplasm)

6142. r_KLMA_50049_subunit_degradation
   777 ATP + 777 H2O + KLMA 50049 subunit → 777 H+ + 777 ADP + 777 phosphate + 44 L-glycine + 54 L-serine + 21 L-glutamate + 19 L-glutamine + 19 L-aspartate + 39 L-alanine + 38 L-asparagine + 20 L-arginine + 29 L-threonine + 11 L-cysteine + 14 L-tryptophan + 19 L-methionine + 55 L-leucine + 37 L-valine + 53 L-isoleucine + 25 L-lysine + 25 L-proline + 5 L-histidine + 43 L-phenylalanine + 29 L-tyrosine  (cytoplasm)

6143. KLMA_50049_cycle_accumulation
   KLMA_50049_misf → KLMA_50049_misf2  (endoplasmic reticulum)

6144. KLMA_50049 Mature
   KLMA_50049[Golgi] → KLMA 50049 mature[Golgi]  (Golgi)

6145. KLMA_50050 folding into m
   KLMA 50050 peptide → KLMA 50050 folding  (mitochondrion)

6146. KLMA_50050 Misfolding
   KLMA 50050 folding → KLMA 50050 misfolding  (mitochondrion)

6147. KLMA_50050 Misfolding
   KLMA 50050 misfolding → KLMA 50050 subunit  (mitochondrion)

6148. KLMA_50065_ERAD2B
   KLMA_50065_misf → KLMA_50065_misf_G1  (endoplasmic reticulum)

6149. KLMA_50065_ER no real function3
   KLMA_50065_misf_G1 → KLMA_50065_misf_G2  (endoplasmic reticulum)

6150. KLMA_50065_ER no real function4
   KLMA_50065_misf_G2 → KLMA_50065_misf_G3  (endoplasmic reticulum)

6151. KLMA 50065 GPImisfoldII
   KLMA_50065_misf_G3 → KLMA_50065_misf_G4  (endoplasmic reticulum)

6152. KLMA_50065_Survaliancecplx formation of misfoled protein_Yos9p_Hrd3p_Hrd1p_Usa1p_Der1p
   KLMA_50065_misf_G4 → KLMA_50065_misf_G5  (endoplasmic reticulum)

6153. KLMA 50065 ERAD sec Dsk2p Rad23p Uba1p complex
   KLMA 50065 misf G6 → KLMA 50065 misfolding  (cytoplasm)

6154. KLMA_50065_degradation_misfolding_c
   KLMA 50065 misfolding → KLMA 50065 subunit  (cytoplasm)

6155. r_KLMA_50065_subunit_degradation
   484 ATP + 484 H2O + KLMA 50065 subunit → 484 H+ + 484 ADP + 484 phosphate + 24 L-glycine + 36 L-serine + 12 L-glutamate + 11 L-glutamine + 13 L-aspartate + 12 L-alanine + 11 L-asparagine + 10 L-arginine + 19 L-threonine + 5 L-cysteine + 6 L-tryptophan + 9 L-methionine + 55 L-leucine + 25 L-valine + 38 L-isoleucine + 13 L-lysine + 19 L-proline + 9 L-histidine + 27 L-phenylalanine + 20 L-tyrosine  (cytoplasm)

6156. KLMA_50065_cycle_accumulation
   KLMA_50065_misf → KLMA_50065_misf2  (endoplasmic reticulum)

6157. KLMA_50065 Mature
   KLMA_50065[Golgi] → KLMA 50065 mature[Golgi]  (Golgi)

6158. KLMA 50071 M9 ERAD2B
   KLMA_50071_M9_misf → KLMA_50071_M9_misf_G1  (endoplasmic reticulum)

6159. KLMA 50071 M9 GPImisfoldII
   KLMA_50071_M9_misf_G3 → KLMA_50071_M9_misf_G4  (endoplasmic reticulum)

6160. KLMA 50071 M9 sec Cue1p Ubc6p Ubc7p Hrd1p Hrd3p Der1p complex
   KLMA_50071_M9_misf_G4 → KLMA_50071_M9_misf_G5  (endoplasmic reticulum)

6161. KLMA 50071 M9 ERADM2 sec Cue1p Ubc6p Ubc7p Doa10p complex
   KLMA_50071_M9_misf_G4 → KLMA_50071_M9_misf_G5  (endoplasmic reticulum)

6162. KLMA_50071_degradation_misfolding_c
   KLMA 50071 misfolding → KLMA 50071 subunit  (cytoplasm)

6163. r_KLMA_50071_subunit_degradation
   998 ATP + 998 H2O + KLMA 50071 subunit → 998 H+ + 998 ADP + 998 phosphate + 39 L-glycine + 67 L-serine + 33 L-glutamate + 25 L-glutamine + 35 L-aspartate + 40 L-alanine + 41 L-asparagine + 9 L-arginine + 47 L-threonine + 10 L-cysteine + 10 L-tryptophan + 24 L-methionine + 99 L-leucine + 57 L-valine + 54 L-isoleucine + 51 L-lysine + 31 L-proline + 18 L-histidine + 47 L-phenylalanine + 32 L-tyrosine  (cytoplasm)

6164. KLMA 50071 M9 cycle accumulation
   KLMA_50071_M9_misf → KLMA_50071_M9_misf2  (endoplasmic reticulum)

6165. KLMA 50071 M8 GLNG Golgi N linked glycosylation I sec Och1p complex
   3 GDP-alpha-D-mannose[Golgi] + KLMA 50071 M8[Golgi] → 3 GDP[Golgi] + KLMA 50071 M8 GNG G1[Golgi]  (Golgi)

6166. KLMA 50071 M8 GLNG Golgi N linked glycosylation II sec MPOLI complex
   3 GDP-alpha-D-mannose[Golgi] + KLMA 50071 M8 GNG G1[Golgi] → 3 GDP[Golgi] + KLMA 50071 M8 GNG G2[Golgi]  (Golgi)

6167. KLMA 50071 M8 GLNG Golgi N linked glycosylation III sec MPoLII complex
   23.4 GDP-alpha-D-mannose[Golgi] + KLMA 50071 M8 GNG G2[Golgi] → 23.4 GDP[Golgi] + KLMA 50071 M8 GNG G3[Golgi]  (Golgi)

6168. KLMA 50071 M8 GLNG Golgi N linked glycosylation II sec Mnn1p Mnn2p Mnn5p complex
   3 GDP-alpha-D-mannose[Golgi] + KLMA 50071 M8 GNG G3[Golgi] → 3 GDP[Golgi] + KLMA 50071 M8 GNG G4[Golgi]  (Golgi)

6169. KLMA_50071_M8_GNG_G4 Mature
   KLMA 50071 M8 GNG G4[Golgi] → KLMA 50071 M8 GNG G4 mature[Golgi]  (Golgi)

6170. KLMA_50073_ERAD2B
   KLMA_50073_misf → KLMA_50073_misf_G1  (endoplasmic reticulum)

6171. KLMA_50073_ER no real function3
   KLMA_50073_misf_G1 → KLMA_50073_misf_G2  (endoplasmic reticulum)

6172. KLMA_50073_ER no real function4
   KLMA_50073_misf_G2 → KLMA_50073_misf_G3  (endoplasmic reticulum)

6173. KLMA 50073 GPImisfoldII
   KLMA_50073_misf_G3 → KLMA_50073_misf_G4  (endoplasmic reticulum)

6174. KLMA 50073 sec Cue1p Ubc6p Ubc7p Hrd1p Hrd3p Der1p complex
   KLMA_50073_misf_G4 → KLMA_50073_misf_G5  (endoplasmic reticulum)

6175. KLMA_50073_ERADM2_sec_Cue1p_Ubc6p_Ubc7p_Doa10p_complex
   KLMA_50073_misf_G4 → KLMA_50073_misf_G5  (endoplasmic reticulum)

6176. KLMA 50073 ERAD sec Dsk2p Rad23p Uba1p complex
   KLMA 50073 misf G6 → KLMA 50073 misfolding  (cytoplasm)

6177. KLMA_50073_degradation_misfolding_c
   KLMA 50073 misfolding → KLMA 50073 subunit  (cytoplasm)

6178. r_KLMA_50073_subunit_degradation
   408 ATP + 408 H2O + KLMA 50073 subunit → 408 H+ + 408 ADP + 408 phosphate + 20 L-glycine + 28 L-serine + 15 L-glutamate + 18 L-glutamine + 15 L-aspartate + 18 L-alanine + 12 L-asparagine + 13 L-arginine + 17 L-threonine + 8 L-cysteine + 4 L-tryptophan + 8 L-methionine + 27 L-leucine + 20 L-valine + 26 L-isoleucine + 20 L-lysine + 11 L-proline + 6 L-histidine + 17 L-phenylalanine + 12 L-tyrosine  (cytoplasm)

6179. KLMA_50073_cycle_accumulation
   KLMA_50073_misf → KLMA_50073_misf2  (endoplasmic reticulum)

6180. KLMA_50073 Mature
   KLMA_50073[Golgi] → KLMA 50073 mature[Golgi]  (Golgi)

6181. KLMA_50087_ERAD2B
   KLMA_50087_misf → KLMA_50087_misf_G1  (endoplasmic reticulum)

6182. KLMA_50087_ER no real function3
   KLMA_50087_misf_G1 → KLMA_50087_misf_G2  (endoplasmic reticulum)

6183. KLMA_50087_ER no real function4
   KLMA_50087_misf_G2 → KLMA_50087_misf_G3  (endoplasmic reticulum)

6184. KLMA 50087 GPImisfoldII
   KLMA_50087_misf_G3 → KLMA_50087_misf_G4  (endoplasmic reticulum)

6185. KLMA 50087 sec Cue1p Ubc6p Ubc7p Hrd1p Hrd3p Der1p complex
   KLMA_50087_misf_G4 → KLMA_50087_misf_G5  (endoplasmic reticulum)

6186. KLMA_50087_ERADM2_sec_Cue1p_Ubc6p_Ubc7p_Doa10p_complex
   KLMA_50087_misf_G4 → KLMA_50087_misf_G5  (endoplasmic reticulum)

6187. KLMA 50087 ERAD sec Dsk2p Rad23p Uba1p complex
   KLMA 50087 misf G6 → KLMA 50087 misfolding  (cytoplasm)

6188. KLMA_50087_degradation_misfolding_c
   KLMA 50087 misfolding → KLMA 50087 subunit  (cytoplasm)

6189. r_KLMA_50087_subunit_degradation
   629 ATP + 629 H2O + KLMA 50087 subunit → 629 H+ + 629 ADP + 629 phosphate + 39 L-glycine + 31 L-serine + 19 L-glutamate + 21 L-glutamine + 14 L-aspartate + 52 L-alanine + 16 L-asparagine + 14 L-arginine + 29 L-threonine + 2 L-cysteine + 2 L-tryptophan + 7 L-methionine + 63 L-leucine + 35 L-valine + 46 L-isoleucine + 21 L-lysine + 20 L-proline + 5 L-histidine + 36 L-phenylalanine + 13 L-tyrosine  (cytoplasm)

6190. KLMA_50087_cycle_accumulation
   KLMA_50087_misf → KLMA_50087_misf2  (endoplasmic reticulum)

6191. KLMA_50087 Mature
   KLMA_50087[Golgi] → KLMA 50087 mature[Golgi]  (Golgi)

6192. KLMA_50087_mature_GLER3_final demand
   KLMA_50087_mature → KLMA_50087_folding  (endoplasmic reticulum)

6193. KLMA_50095 folding into m
   KLMA 50095 peptide → KLMA 50095 folding  (mitochondrion)

6194. KLMA_50095 Misfolding
   KLMA 50095 folding → KLMA 50095 misfolding  (mitochondrion)

6195. KLMA_50095 Misfolding
   KLMA 50095 misfolding → KLMA 50095 subunit  (mitochondrion)

6196. KLMA_50104 folding into m
   KLMA 50104 peptide → KLMA 50104 folding  (mitochondrion)

6197. KLMA_50104 Misfolding
   KLMA 50104 folding → KLMA 50104 misfolding  (mitochondrion)

6198. KLMA_50104 Misfolding
   KLMA 50104 misfolding → KLMA 50104 subunit  (mitochondrion)

6199. KLMA_50112_ERAD2B
   KLMA_50112_misf → KLMA_50112_misf_G1  (endoplasmic reticulum)

6200. KLMA_50112_ER no real function3
   KLMA_50112_misf_G1 → KLMA_50112_misf_G2  (endoplasmic reticulum)

6201. KLMA_50112_ER no real function4
   KLMA_50112_misf_G2 → KLMA_50112_misf_G3  (endoplasmic reticulum)

6202. KLMA 50112 GPImisfoldII
   KLMA_50112_misf_G3 → KLMA_50112_misf_G4  (endoplasmic reticulum)

6203. KLMA_50112_Survaliancecplx formation of misfoled protein_Yos9p_Hrd3p_Hrd1p_Usa1p_Der1p
   KLMA_50112_misf_G4 → KLMA_50112_misf_G5  (endoplasmic reticulum)

6204. KLMA 50112 ERAD sec Dsk2p Rad23p Uba1p complex
   KLMA 50112 misf G6 → KLMA 50112 misfolding  (cytoplasm)

6205. KLMA_50112_degradation_misfolding_c
   KLMA 50112 misfolding → KLMA 50112 subunit  (cytoplasm)

6206. r_KLMA_50112_subunit_degradation
   143 ATP + 143 H2O + KLMA 50112 subunit → 143 H+ + 143 ADP + 143 phosphate + 3 L-glycine + 8 L-serine + 6 L-glutamate + 3 L-glutamine + 9 L-aspartate + 11 L-alanine + 5 L-asparagine + 8 L-arginine + 3 L-threonine + L-cysteine + 2 L-tryptophan + 6 L-methionine + 8 L-leucine + 10 L-valine + 11 L-isoleucine + 8 L-lysine + 4 L-proline + L-histidine + 2 L-phenylalanine + 2 L-tyrosine  (cytoplasm)

6207. KLMA_50112_cycle_accumulation
   KLMA_50112_misf → KLMA_50112_misf2  (endoplasmic reticulum)

6208. KLMA_50112 Mature
   KLMA_50112[Golgi] → KLMA 50112 mature[Golgi]  (Golgi)

6209. KLMA_50118_ERAD2B
   KLMA_50118_misf → KLMA_50118_misf_G1  (endoplasmic reticulum)

6210. KLMA_50118_ER no real function3
   KLMA_50118_misf_G1 → KLMA_50118_misf_G2  (endoplasmic reticulum)

6211. KLMA_50118_ER no real function4
   KLMA_50118_misf_G2 → KLMA_50118_misf_G3  (endoplasmic reticulum)

6212. KLMA 50118 GPImisfoldII
   KLMA_50118_misf_G3 → KLMA_50118_misf_G4  (endoplasmic reticulum)

6213. KLMA_50118_Survaliancecplx formation of misfoled protein_Yos9p_Hrd3p_Hrd1p_Usa1p_Der1p
   KLMA_50118_misf_G4 → KLMA_50118_misf_G5  (endoplasmic reticulum)

6214. KLMA 50118 ERAD sec Dsk2p Rad23p Uba1p complex
   KLMA 50118 misf G6 → KLMA 50118 misfolding  (cytoplasm)

6215. KLMA_50118_degradation_misfolding_c
   KLMA 50118 misfolding → KLMA 50118 subunit  (cytoplasm)

6216. r_KLMA_50118_subunit_degradation
   1723 ATP + 1723 H2O + KLMA 50118 subunit → 1723 H+ + 1723 ADP + 1723 phosphate + 80 L-glycine + 104 L-serine + 83 L-glutamate + 49 L-glutamine + 76 L-aspartate + 82 L-alanine + 66 L-asparagine + 59 L-arginine + 90 L-threonine + 13 L-cysteine + 16 L-tryptophan + 37 L-methionine + 125 L-leucine + 82 L-valine + 98 L-isoleucine + 65 L-lysine + 46 L-proline + 27 L-histidine + 77 L-phenylalanine + 52 L-tyrosine  (cytoplasm)

6217. KLMA_50118_cycle_accumulation
   KLMA_50118_misf → KLMA_50118_misf2  (endoplasmic reticulum)

6218. KLMA_50118 Mature
   KLMA_50118[Golgi] → KLMA 50118 mature[Golgi]  (Golgi)

6219. KLMA 50121 OG M1 M9 ERAD2B
   KLMA_50121_OG_M1_M9_misf → KLMA_50121_OG_M1_M9_misf_G1  (endoplasmic reticulum)

6220. KLMA 50121 OG M1 M9 GPImisfoldII
   KLMA_50121_OG_M1_M9_misf_G3 → KLMA_50121_OG_M1_M9_misf_G4  (endoplasmic reticulum)

6221. KLMA_50121_OG_M1_M9_Survaliancecplx formation of misfoled protein_Yos9p_Hrd3p_Hrd1p_Usa1p_Der1p
   KLMA_50121_OG_M1_M9_misf_G4 → KLMA_50121_OG_M1_M9_misf_G5  (endoplasmic reticulum)

6222. KLMA_50121_degradation_misfolding_c
   KLMA 50121 misfolding → KLMA 50121 subunit  (cytoplasm)

6223. r_KLMA_50121_subunit_degradation
   656 ATP + 656 H2O + KLMA 50121 subunit → 656 H+ + 656 ADP + 656 phosphate + 39 L-glycine + 32 L-serine + 18 L-glutamate + 10 L-glutamine + 18 L-aspartate + 34 L-alanine + 23 L-asparagine + 13 L-arginine + 19 L-threonine + 12 L-cysteine + 10 L-tryptophan + 26 L-methionine + 56 L-leucine + 41 L-valine + 41 L-isoleucine + 35 L-lysine + 17 L-proline + 8 L-histidine + 29 L-phenylalanine + 25 L-tyrosine  (cytoplasm)

6224. KLMA 50121 OG M1 M9 cycle accumulation
   KLMA_50121_OG_M1_M9_misf → KLMA_50121_OG_M1_M9_misf2  (endoplasmic reticulum)

6225. KLMA 50121 OG M1 M8 GLNG Golgi N linked glycosylation I sec Och1p complex
   2 GDP-alpha-D-mannose[Golgi] + KLMA 50121 OG M1 M8[Golgi] → 2 GDP[Golgi] + KLMA 50121 OG M1 M8 GNG G1[Golgi]  (Golgi)

6226. KLMA 50121 OG M1 M8 GLNG Golgi N linked glycosylation II sec MPOLI complex
   2 GDP-alpha-D-mannose[Golgi] + KLMA 50121 OG M1 M8 GNG G1[Golgi] → 2 GDP[Golgi] + KLMA 50121 OG M1 M8 GNG G2[Golgi]  (Golgi)

6227. KLMA 50121 OG M1 M8 GLNG Golgi N linked glycosylation III sec MPoLII complex
   15.6 GDP-alpha-D-mannose[Golgi] + KLMA 50121 OG M1 M8 GNG G2[Golgi] → 15.6 GDP[Golgi] + KLMA 50121 OG M1 M8 GNG G3[Golgi]  (Golgi)

6228. KLMA 50121 OG M1 M8 GLNG Golgi N linked glycosylation II sec Mnn1p Mnn2p Mnn5p complex
   2 GDP-alpha-D-mannose[Golgi] + KLMA 50121 OG M1 M8 GNG G3[Golgi] → 2 GDP[Golgi] + KLMA 50121 OG M1 M8 GNG G4[Golgi]  (Golgi)

6229. KLMA 50121 OG M1 M8 GNG G4 GLOG Golgi O linked manosylation I sec Kre2p ktr1p ktr3p complex
   3 GDP-alpha-D-mannose[Golgi] + KLMA 50121 OG M1 M8 GNG G4[Golgi] → 3 GDP[Golgi] + KLMA 50121 OG M1 M8 GNG G4 GOG G1[Golgi]  (Golgi)

6230. KLMA 50121 OG M1 M8 GNG G4 GLOG Golgi O linked manosylation II sec Mnn1p complex
   2 GDP-alpha-D-mannose[Golgi] + KLMA 50121 OG M1 M8 GNG G4 GOG G1[Golgi] → 2 GDP[Golgi] + KLMA 50121 OG M1 M8 GNG G4 GOG G2[Golgi]  (Golgi)

6231. KLMA_50121_OG_M1_M8_GNG_G4_GOG_G2 Mature
   KLMA 50121 OG M1 M8 GNG G4 GOG G2[Golgi] → KLMA 50121 OG M1 M8 GNG G4 GOG G2 mature[Golgi]  (Golgi)

6232. KLMA_50139_ERAD2B
   KLMA_50139_misf → KLMA_50139_misf_G1  (endoplasmic reticulum)

6233. KLMA_50139_ER no real function3
   KLMA_50139_misf_G1 → KLMA_50139_misf_G2  (endoplasmic reticulum)

6234. KLMA_50139_ER no real function4
   KLMA_50139_misf_G2 → KLMA_50139_misf_G3  (endoplasmic reticulum)

6235. KLMA 50139 GPImisfoldII
   KLMA_50139_misf_G3 → KLMA_50139_misf_G4  (endoplasmic reticulum)

6236. KLMA_50139_Survaliancecplx formation of misfoled protein_Yos9p_Hrd3p_Hrd1p_Usa1p_Der1p
   KLMA_50139_misf_G4 → KLMA_50139_misf_G5  (endoplasmic reticulum)

6237. KLMA 50139 ERAD sec Dsk2p Rad23p Uba1p complex
   KLMA 50139 misf G6 → KLMA 50139 misfolding  (cytoplasm)

6238. KLMA_50139_degradation_misfolding_c
   KLMA 50139 misfolding → KLMA 50139 subunit  (cytoplasm)

6239. r_KLMA_50139_subunit_degradation
   761 ATP + 761 H2O + KLMA 50139 subunit → 761 H+ + 761 ADP + 761 phosphate + 50 L-glycine + 64 L-serine + 27 L-glutamate + 11 L-glutamine + 14 L-aspartate + 41 L-alanine + 19 L-asparagine + 23 L-arginine + 32 L-threonine + 10 L-cysteine + 9 L-tryptophan + 17 L-methionine + 72 L-leucine + 31 L-valine + 56 L-isoleucine + 25 L-lysine + 17 L-proline + 7 L-histidine + 41 L-phenylalanine + 21 L-tyrosine  (cytoplasm)

6240. KLMA_50139_cycle_accumulation
   KLMA_50139_misf → KLMA_50139_misf2  (endoplasmic reticulum)

6241. KLMA_50139 Mature
   KLMA_50139[Golgi] → KLMA 50139 mature[Golgi]  (Golgi)

6242. KLMA_50144_ERAD2B
   KLMA_50144_misf → KLMA_50144_misf_G1  (endoplasmic reticulum)

6243. KLMA_50144_ER no real function3
   KLMA_50144_misf_G1 → KLMA_50144_misf_G2  (endoplasmic reticulum)

6244. KLMA_50144_ER no real function4
   KLMA_50144_misf_G2 → KLMA_50144_misf_G3  (endoplasmic reticulum)

6245. KLMA 50144 GPImisfoldII
   KLMA_50144_misf_G3 → KLMA_50144_misf_G4  (endoplasmic reticulum)

6246. KLMA_50144_Survaliancecplx formation of misfoled protein_Yos9p_Hrd3p_Hrd1p_Usa1p_Der1p
   KLMA_50144_misf_G4 → KLMA_50144_misf_G5  (endoplasmic reticulum)

6247. KLMA 50144 ERAD sec Dsk2p Rad23p Uba1p complex
   KLMA 50144 misf G6 → KLMA 50144 misfolding  (cytoplasm)

6248. KLMA_50144_degradation_misfolding_c
   KLMA 50144 misfolding → KLMA 50144 subunit  (cytoplasm)

6249. r_KLMA_50144_subunit_degradation
   299 ATP + 299 H2O + KLMA 50144 subunit → 299 H+ + 299 ADP + 299 phosphate + 16 L-glycine + 16 L-serine + 15 L-glutamate + 16 L-glutamine + 11 L-aspartate + 11 L-alanine + 7 L-asparagine + 13 L-arginine + 10 L-threonine + 5 L-cysteine + 2 L-tryptophan + 6 L-methionine + 27 L-leucine + 17 L-valine + 18 L-isoleucine + 16 L-lysine + 4 L-proline + 5 L-histidine + 9 L-phenylalanine + 7 L-tyrosine  (cytoplasm)

6250. KLMA_50144_cycle_accumulation
   KLMA_50144_misf → KLMA_50144_misf2  (endoplasmic reticulum)

6251. KLMA_50144 Mature
   KLMA_50144[Golgi] → KLMA 50144 mature[Golgi]  (Golgi)

6252. KLMA_50144_mature_GLER3_final demand
   KLMA_50144_mature → KLMA_50144_folding  (endoplasmic reticulum)

6253. KLMA 50177 M9 ERAD2B
   KLMA_50177_M9_misf → KLMA_50177_M9_misf_G1  (endoplasmic reticulum)

6254. KLMA 50177 M9 GPImisfoldII
   KLMA_50177_M9_misf_G3 → KLMA_50177_M9_misf_G4  (endoplasmic reticulum)

6255. KLMA 50177 M9 sec Cue1p Ubc6p Ubc7p Hrd1p Hrd3p Der1p complex
   KLMA_50177_M9_misf_G4 → KLMA_50177_M9_misf_G5  (endoplasmic reticulum)

6256. KLMA 50177 M9 ERADM2 sec Cue1p Ubc6p Ubc7p Doa10p complex
   KLMA_50177_M9_misf_G4 → KLMA_50177_M9_misf_G5  (endoplasmic reticulum)

6257. KLMA_50177_degradation_misfolding_c
   KLMA 50177 misfolding → KLMA 50177 subunit  (cytoplasm)

6258. r_KLMA_50177_subunit_degradation
   1895 ATP + 1895 H2O + KLMA 50177 subunit → 1895 H+ + 1895 ADP + 1895 phosphate + 80 L-glycine + 162 L-serine + 85 L-glutamate + 53 L-glutamine + 75 L-aspartate + 56 L-alanine + 102 L-asparagine + 78 L-arginine + 97 L-threonine + 11 L-cysteine + 13 L-tryptophan + 26 L-methionine + 150 L-leucine + 84 L-valine + 96 L-isoleucine + 80 L-lysine + 65 L-proline + 31 L-histidine + 67 L-phenylalanine + 48 L-tyrosine  (cytoplasm)

6259. KLMA 50177 M9 cycle accumulation
   KLMA_50177_M9_misf → KLMA_50177_M9_misf2  (endoplasmic reticulum)

6260. KLMA 50177 M8 GLNG Golgi N linked glycosylation I sec Och1p complex
   14 GDP-alpha-D-mannose[Golgi] + KLMA 50177 M8[Golgi] → 14 GDP[Golgi] + KLMA 50177 M8 GNG G1[Golgi]  (Golgi)

6261. KLMA 50177 M8 GLNG Golgi N linked glycosylation II sec MPOLI complex
   14 GDP-alpha-D-mannose[Golgi] + KLMA 50177 M8 GNG G1[Golgi] → 14 GDP[Golgi] + KLMA 50177 M8 GNG G2[Golgi]  (Golgi)

6262. KLMA 50177 M8 GLNG Golgi N linked glycosylation III sec MPoLII complex
   109.2 GDP-alpha-D-mannose[Golgi] + KLMA 50177 M8 GNG G2[Golgi] → 109.2 GDP[Golgi] + KLMA 50177 M8 GNG G3[Golgi]  (Golgi)

6263. KLMA 50177 M8 GLNG Golgi N linked glycosylation II sec Mnn1p Mnn2p Mnn5p complex
   14 GDP-alpha-D-mannose[Golgi] + KLMA 50177 M8 GNG G3[Golgi] → 14 GDP[Golgi] + KLMA 50177 M8 GNG G4[Golgi]  (Golgi)

6264. KLMA_50177_M8_GNG_G4 Mature
   KLMA 50177 M8 GNG G4[Golgi] → KLMA 50177 M8 GNG G4 mature[Golgi]  (Golgi)

6265. KLMA_50192_ERAD2B
   KLMA_50192_misf → KLMA_50192_misf_G1  (endoplasmic reticulum)

6266. KLMA_50192_ER no real function3
   KLMA_50192_misf_G1 → KLMA_50192_misf_G2  (endoplasmic reticulum)

6267. KLMA_50192_ER no real function4
   KLMA_50192_misf_G2 → KLMA_50192_misf_G3  (endoplasmic reticulum)

6268. KLMA 50192 GPImisfoldII
   KLMA_50192_misf_G3 → KLMA_50192_misf_G4  (endoplasmic reticulum)

6269. KLMA_50192_Survaliancecplx formation of misfoled protein_Yos9p_Hrd3p_Hrd1p_Usa1p_Der1p
   KLMA_50192_misf_G4 → KLMA_50192_misf_G5  (endoplasmic reticulum)

6270. KLMA 50192 ERAD sec Dsk2p Rad23p Uba1p complex
   KLMA 50192 misf G6 → KLMA 50192 misfolding  (cytoplasm)

6271. KLMA_50192_degradation_misfolding_c
   KLMA 50192 misfolding → KLMA 50192 subunit  (cytoplasm)

6272. r_KLMA_50192_subunit_degradation
   273 ATP + 273 H2O + KLMA 50192 subunit → 273 H+ + 273 ADP + 273 phosphate + 17 L-glycine + 15 L-serine + 7 L-glutamate + 6 L-glutamine + 8 L-aspartate + 11 L-alanine + 6 L-asparagine + 9 L-arginine + 6 L-threonine + 4 L-cysteine + 6 L-tryptophan + 4 L-methionine + 23 L-leucine + 17 L-valine + 21 L-isoleucine + 13 L-lysine + 6 L-proline + 5 L-histidine + 18 L-phenylalanine + 9 L-tyrosine  (cytoplasm)

6273. KLMA_50192_cycle_accumulation
   KLMA_50192_misf → KLMA_50192_misf2  (endoplasmic reticulum)

6274. KLMA_50192 Mature
   KLMA_50192[Golgi] → KLMA 50192 mature[Golgi]  (Golgi)

6275. KLMA_50195_ERAD2B
   KLMA_50195_misf → KLMA_50195_misf_G1  (endoplasmic reticulum)

6276. KLMA_50195_ER no real function3
   KLMA_50195_misf_G1 → KLMA_50195_misf_G2  (endoplasmic reticulum)

6277. KLMA_50195_ER no real function4
   KLMA_50195_misf_G2 → KLMA_50195_misf_G3  (endoplasmic reticulum)

6278. KLMA 50195 GPImisfoldII
   KLMA_50195_misf_G3 → KLMA_50195_misf_G4  (endoplasmic reticulum)

6279. KLMA_50195_Survaliancecplx formation of misfoled protein_Yos9p_Hrd3p_Hrd1p_Usa1p_Der1p
   KLMA_50195_misf_G4 → KLMA_50195_misf_G5  (endoplasmic reticulum)

6280. KLMA 50195 ERAD sec Dsk2p Rad23p Uba1p complex
   KLMA 50195 misf G6 → KLMA 50195 misfolding  (cytoplasm)

6281. KLMA_50195_degradation_misfolding_c
   KLMA 50195 misfolding → KLMA 50195 subunit  (cytoplasm)

6282. r_KLMA_50195_subunit_degradation
   309 ATP + 309 H2O + KLMA 50195 subunit → 309 H+ + 309 ADP + 309 phosphate + 13 L-glycine + 18 L-serine + 11 L-glutamate + 9 L-glutamine + 9 L-aspartate + 12 L-alanine + 14 L-asparagine + 14 L-arginine + 19 L-threonine + L-cysteine + 3 L-tryptophan + 6 L-methionine + 16 L-leucine + 14 L-valine + 17 L-isoleucine + 24 L-lysine + 11 L-proline + 7 L-histidine + 14 L-phenylalanine + 7 L-tyrosine  (cytoplasm)

6283. KLMA_50195_cycle_accumulation
   KLMA_50195_misf → KLMA_50195_misf2  (endoplasmic reticulum)

6284. KLMA_50195 Mature
   KLMA_50195[Golgi] → KLMA 50195 mature[Golgi]  (Golgi)

6285. KLMA_50197_ERAD2B
   KLMA_50197_misf → KLMA_50197_misf_G1  (endoplasmic reticulum)

6286. KLMA_50197_ER no real function3
   KLMA_50197_misf_G1 → KLMA_50197_misf_G2  (endoplasmic reticulum)

6287. KLMA_50197_ER no real function4
   KLMA_50197_misf_G2 → KLMA_50197_misf_G3  (endoplasmic reticulum)

6288. KLMA 50197 GPImisfoldII
   KLMA_50197_misf_G3 → KLMA_50197_misf_G4  (endoplasmic reticulum)

6289. KLMA_50197_Survaliancecplx formation of misfoled protein_Yos9p_Hrd3p_Hrd1p_Usa1p_Der1p
   KLMA_50197_misf_G4 → KLMA_50197_misf_G5  (endoplasmic reticulum)

6290. KLMA 50197 ERAD sec Dsk2p Rad23p Uba1p complex
   KLMA 50197 misf G6 → KLMA 50197 misfolding  (cytoplasm)

6291. KLMA_50197_degradation_misfolding_c
   KLMA 50197 misfolding → KLMA 50197 subunit  (cytoplasm)

6292. r_KLMA_50197_subunit_degradation
   2459 ATP + 2459 H2O + KLMA 50197 subunit → 2459 H+ + 2459 ADP + 2459 phosphate + 125 L-glycine + 123 L-serine + 93 L-glutamate + 83 L-glutamine + 94 L-aspartate + 135 L-alanine + 79 L-asparagine + 109 L-arginine + 94 L-threonine + 29 L-cysteine + 35 L-tryptophan + 63 L-methionine + 174 L-leucine + 93 L-valine + 131 L-isoleucine + 84 L-lysine + 87 L-proline + 37 L-histidine + 120 L-phenylalanine + 105 L-tyrosine  (cytoplasm)

6293. KLMA_50197_cycle_accumulation
   KLMA_50197_misf → KLMA_50197_misf2  (endoplasmic reticulum)

6294. KLMA_50197 Mature
   KLMA_50197[Golgi] → KLMA 50197 mature[Golgi]  (Golgi)

6295. KLMA_50231 folding into m
   KLMA 50231 peptide → KLMA 50231 folding  (mitochondrion)

6296. KLMA_50231 Misfolding
   KLMA 50231 folding → KLMA 50231 misfolding  (mitochondrion)

6297. KLMA_50231 Misfolding
   KLMA 50231 misfolding → KLMA 50231 subunit  (mitochondrion)

6298. KLMA_50232_ERAD2B
   KLMA_50232_misf → KLMA_50232_misf_G1  (endoplasmic reticulum)

6299. KLMA_50232_ER no real function3
   KLMA_50232_misf_G1 → KLMA_50232_misf_G2  (endoplasmic reticulum)

6300. KLMA_50232_ER no real function4
   KLMA_50232_misf_G2 → KLMA_50232_misf_G3  (endoplasmic reticulum)

6301. KLMA 50232 GPImisfoldII
   KLMA_50232_misf_G3 → KLMA_50232_misf_G4  (endoplasmic reticulum)

6302. KLMA_50232_Survaliancecplx formation of misfoled protein_Yos9p_Hrd3p_Hrd1p_Usa1p_Der1p
   KLMA_50232_misf_G4 → KLMA_50232_misf_G5  (endoplasmic reticulum)

6303. KLMA 50232 ERAD sec Dsk2p Rad23p Uba1p complex
   KLMA 50232 misf G6 → KLMA 50232 misfolding  (cytoplasm)

6304. KLMA_50232_degradation_misfolding_c
   KLMA 50232 misfolding → KLMA 50232 subunit  (cytoplasm)

6305. r_KLMA_50232_subunit_degradation
   757 ATP + 757 H2O + KLMA 50232 subunit → 757 H+ + 757 ADP + 757 phosphate + 46 L-glycine + 58 L-serine + 23 L-glutamate + 14 L-glutamine + 20 L-aspartate + 43 L-alanine + 20 L-asparagine + 23 L-arginine + 24 L-threonine + 14 L-cysteine + 11 L-tryptophan + 12 L-methionine + 63 L-leucine + 46 L-valine + 50 L-isoleucine + 27 L-lysine + 20 L-proline + 8 L-histidine + 38 L-phenylalanine + 24 L-tyrosine  (cytoplasm)

6306. KLMA_50232_cycle_accumulation
   KLMA_50232_misf → KLMA_50232_misf2  (endoplasmic reticulum)

6307. KLMA_50232 Mature
   KLMA_50232[Golgi] → KLMA 50232 mature[Golgi]  (Golgi)

6308. KLMA_50233_ERAD2B
   KLMA_50233_misf → KLMA_50233_misf_G1  (endoplasmic reticulum)

6309. KLMA_50233_ER no real function3
   KLMA_50233_misf_G1 → KLMA_50233_misf_G2  (endoplasmic reticulum)

6310. KLMA_50233_ER no real function4
   KLMA_50233_misf_G2 → KLMA_50233_misf_G3  (endoplasmic reticulum)

6311. KLMA 50233 GPImisfoldII
   KLMA_50233_misf_G3 → KLMA_50233_misf_G4  (endoplasmic reticulum)

6312. KLMA_50233_Survaliancecplx formation of misfoled protein_Yos9p_Hrd3p_Hrd1p_Usa1p_Der1p
   KLMA_50233_misf_G4 → KLMA_50233_misf_G5  (endoplasmic reticulum)

6313. KLMA 50233 ERAD sec Dsk2p Rad23p Uba1p complex
   KLMA 50233 misf G6 → KLMA 50233 misfolding  (cytoplasm)

6314. KLMA_50233_degradation_misfolding_c
   KLMA 50233 misfolding → KLMA 50233 subunit  (cytoplasm)

6315. r_KLMA_50233_subunit_degradation
   873 ATP + 873 H2O + KLMA 50233 subunit → 873 H+ + 873 ADP + 873 phosphate + 46 L-glycine + 57 L-serine + 42 L-glutamate + 16 L-glutamine + 22 L-aspartate + 49 L-alanine + 23 L-asparagine + 33 L-arginine + 47 L-threonine + 3 L-cysteine + 11 L-tryptophan + 22 L-methionine + 71 L-leucine + 51 L-valine + 53 L-isoleucine + 29 L-lysine + 33 L-proline + 12 L-histidine + 26 L-phenylalanine + 27 L-tyrosine  (cytoplasm)

6316. KLMA_50233_cycle_accumulation
   KLMA_50233_misf → KLMA_50233_misf2  (endoplasmic reticulum)

6317. KLMA_50233 Mature
   KLMA_50233[Golgi] → KLMA 50233 mature[Golgi]  (Golgi)

6318. KLMA 50235 M9 ERAD2B
   KLMA_50235_M9_misf → KLMA_50235_M9_misf_G1  (endoplasmic reticulum)

6319. KLMA 50235 M9 GPImisfoldII
   KLMA_50235_M9_misf_G3 → KLMA_50235_M9_misf_G4  (endoplasmic reticulum)

6320. KLMA_50235_M9_Survaliancecplx formation of misfoled protein_Yos9p_Hrd3p_Hrd1p_Usa1p_Der1p
   KLMA_50235_M9_misf_G4 → KLMA_50235_M9_misf_G5  (endoplasmic reticulum)

6321. KLMA_50235_degradation_misfolding_c
   KLMA 50235 misfolding → KLMA 50235 subunit  (cytoplasm)

6322. r_KLMA_50235_subunit_degradation
   854 ATP + 854 H2O + KLMA 50235 subunit → 854 H+ + 854 ADP + 854 phosphate + 35 L-glycine + 38 L-serine + 42 L-glutamate + 19 L-glutamine + 32 L-aspartate + 44 L-alanine + 35 L-asparagine + 28 L-arginine + 39 L-threonine + 9 L-cysteine + 13 L-tryptophan + 8 L-methionine + 66 L-leucine + 41 L-valine + 47 L-isoleucine + 48 L-lysine + 29 L-proline + 16 L-histidine + 38 L-phenylalanine + 31 L-tyrosine  (cytoplasm)

6323. KLMA 50235 M9 cycle accumulation
   KLMA_50235_M9_misf → KLMA_50235_M9_misf2  (endoplasmic reticulum)

6324. KLMA 50235 M8 GLNG Golgi N linked glycosylation I sec Och1p complex
   4 GDP-alpha-D-mannose[Golgi] + KLMA 50235 M8[Golgi] → 4 GDP[Golgi] + KLMA 50235 M8 GNG G1[Golgi]  (Golgi)

6325. KLMA 50235 M8 GLNG Golgi N linked glycosylation II sec MPOLI complex
   4 GDP-alpha-D-mannose[Golgi] + KLMA 50235 M8 GNG G1[Golgi] → 4 GDP[Golgi] + KLMA 50235 M8 GNG G2[Golgi]  (Golgi)

6326. KLMA 50235 M8 GLNG Golgi N linked glycosylation III sec MPoLII complex
   31.2 GDP-alpha-D-mannose[Golgi] + KLMA 50235 M8 GNG G2[Golgi] → 31.2 GDP[Golgi] + KLMA 50235 M8 GNG G3[Golgi]  (Golgi)

6327. KLMA 50235 M8 GLNG Golgi N linked glycosylation II sec Mnn1p Mnn2p Mnn5p complex
   4 GDP-alpha-D-mannose[Golgi] + KLMA 50235 M8 GNG G3[Golgi] → 4 GDP[Golgi] + KLMA 50235 M8 GNG G4[Golgi]  (Golgi)

6328. KLMA_50235_M8_GNG_G4 Mature
   KLMA 50235 M8 GNG G4[Golgi] → KLMA 50235 M8 GNG G4 mature[Golgi]  (Golgi)

6329. KLMA 50250 OG M1 M9 ERAD2B
   KLMA_50250_OG_M1_M9_misf → KLMA_50250_OG_M1_M9_misf_G1  (endoplasmic reticulum)

6330. KLMA 50250 OG M1 M9 GPImisfoldII
   KLMA_50250_OG_M1_M9_misf_G3 → KLMA_50250_OG_M1_M9_misf_G4  (endoplasmic reticulum)

6331. KLMA 50250 OG M1 M9 sec Cue1p Ubc6p Ubc7p Hrd1p Hrd3p Der1p complex
   KLMA_50250_OG_M1_M9_misf_G4 → KLMA_50250_OG_M1_M9_misf_G5  (endoplasmic reticulum)

6332. KLMA 50250 OG M1 M9 ERADM2 sec Cue1p Ubc6p Ubc7p Doa10p complex
   KLMA_50250_OG_M1_M9_misf_G4 → KLMA_50250_OG_M1_M9_misf_G5  (endoplasmic reticulum)

6333. KLMA_50250_degradation_misfolding_c
   KLMA 50250 misfolding → KLMA 50250 subunit  (cytoplasm)

6334. r_KLMA_50250_subunit_degradation
   1170 ATP + 1170 H2O + KLMA 50250 subunit → 1170 H+ + 1170 ADP + 1170 phosphate + 45 L-glycine + 64 L-serine + 45 L-glutamate + 28 L-glutamine + 43 L-aspartate + 48 L-alanine + 48 L-asparagine + 28 L-arginine + 49 L-threonine + 4 L-cysteine + 14 L-tryptophan + 21 L-methionine + 103 L-leucine + 65 L-valine + 81 L-isoleucine + 45 L-lysine + 33 L-proline + 23 L-histidine + 70 L-phenylalanine + 44 L-tyrosine  (cytoplasm)

6335. KLMA 50250 OG M1 M9 cycle accumulation
   KLMA_50250_OG_M1_M9_misf → KLMA_50250_OG_M1_M9_misf2  (endoplasmic reticulum)

6336. KLMA 50250 OG M1 M8 GLNG Golgi N linked glycosylation I sec Och1p complex
   6 GDP-alpha-D-mannose[Golgi] + KLMA 50250 OG M1 M8[Golgi] → 6 GDP[Golgi] + KLMA 50250 OG M1 M8 GNG G1[Golgi]  (Golgi)

6337. KLMA 50250 OG M1 M8 GLNG Golgi N linked glycosylation II sec MPOLI complex
   6 GDP-alpha-D-mannose[Golgi] + KLMA 50250 OG M1 M8 GNG G1[Golgi] → 6 GDP[Golgi] + KLMA 50250 OG M1 M8 GNG G2[Golgi]  (Golgi)

6338. KLMA 50250 OG M1 M8 GLNG Golgi N linked glycosylation III sec MPoLII complex
   46.8 GDP-alpha-D-mannose[Golgi] + KLMA 50250 OG M1 M8 GNG G2[Golgi] → 46.8 GDP[Golgi] + KLMA 50250 OG M1 M8 GNG G3[Golgi]  (Golgi)

6339. KLMA 50250 OG M1 M8 GLNG Golgi N linked glycosylation II sec Mnn1p Mnn2p Mnn5p complex
   6 GDP-alpha-D-mannose[Golgi] + KLMA 50250 OG M1 M8 GNG G3[Golgi] → 6 GDP[Golgi] + KLMA 50250 OG M1 M8 GNG G4[Golgi]  (Golgi)

6340. KLMA 50250 OG M1 M8 GNG G4 GLOG Golgi O linked manosylation I sec Kre2p ktr1p ktr3p complex
   3 GDP-alpha-D-mannose[Golgi] + KLMA 50250 OG M1 M8 GNG G4[Golgi] → 3 GDP[Golgi] + KLMA 50250 OG M1 M8 GNG G4 GOG G1[Golgi]  (Golgi)

6341. KLMA 50250 OG M1 M8 GNG G4 GLOG Golgi O linked manosylation II sec Mnn1p complex
   2 GDP-alpha-D-mannose[Golgi] + KLMA 50250 OG M1 M8 GNG G4 GOG G1[Golgi] → 2 GDP[Golgi] + KLMA 50250 OG M1 M8 GNG G4 GOG G2[Golgi]  (Golgi)

6342. KLMA_50250_OG_M1_M8_GNG_G4_GOG_G2 Mature
   KLMA 50250 OG M1 M8 GNG G4 GOG G2[Golgi] → KLMA 50250 OG M1 M8 GNG G4 GOG G2 mature[Golgi]  (Golgi)

6343. KLMA_50260 folding into m
   KLMA 50260 peptide → KLMA 50260 folding  (mitochondrion)

6344. KLMA_50260 Misfolding
   KLMA 50260 folding → KLMA 50260 misfolding  (mitochondrion)

6345. KLMA_50260 Misfolding
   KLMA 50260 misfolding → KLMA 50260 subunit  (mitochondrion)

6346. KLMA 50267 M9 ERAD2B
   KLMA_50267_M9_misf → KLMA_50267_M9_misf_G1  (endoplasmic reticulum)

6347. KLMA 50267 M9 GPImisfoldII
   KLMA_50267_M9_misf_G3 → KLMA_50267_M9_misf_G4  (endoplasmic reticulum)

6348. KLMA_50267_M9_Survaliancecplx formation of misfoled protein_Yos9p_Hrd3p_Hrd1p_Usa1p_Der1p
   KLMA_50267_M9_misf_G4 → KLMA_50267_M9_misf_G5  (endoplasmic reticulum)

6349. KLMA_50267_degradation_misfolding_c
   KLMA 50267 misfolding → KLMA 50267 subunit  (cytoplasm)

6350. r_KLMA_50267_subunit_degradation
   466 ATP + 466 H2O + KLMA 50267 subunit → 466 H+ + 466 ADP + 466 phosphate + 18 L-glycine + 32 L-serine + 10 L-glutamate + 11 L-glutamine + 9 L-aspartate + 15 L-alanine + 12 L-asparagine + 15 L-arginine + 20 L-threonine + 6 L-cysteine + 6 L-tryptophan + 12 L-methionine + 43 L-leucine + 25 L-valine + 41 L-isoleucine + 19 L-lysine + 17 L-proline + 9 L-histidine + 24 L-phenylalanine + 16 L-tyrosine  (cytoplasm)

6351. KLMA 50267 M9 cycle accumulation
   KLMA_50267_M9_misf → KLMA_50267_M9_misf2  (endoplasmic reticulum)

6352. KLMA 50267 M8 GLNG Golgi N linked glycosylation I sec Och1p complex
   GDP-alpha-D-mannose[Golgi] + KLMA 50267 M8[Golgi] → GDP[Golgi] + KLMA 50267 M8 GNG G1[Golgi]  (Golgi)

6353. KLMA 50267 M8 GLNG Golgi N linked glycosylation II sec MPOLI complex
   GDP-alpha-D-mannose[Golgi] + KLMA 50267 M8 GNG G1[Golgi] → GDP[Golgi] + KLMA 50267 M8 GNG G2[Golgi]  (Golgi)

6354. KLMA 50267 M8 GLNG Golgi N linked glycosylation III sec MPoLII complex
   7.8 GDP-alpha-D-mannose[Golgi] + KLMA 50267 M8 GNG G2[Golgi] → 7.8 GDP[Golgi] + KLMA 50267 M8 GNG G3[Golgi]  (Golgi)

6355. KLMA 50267 M8 GLNG Golgi N linked glycosylation II sec Mnn1p Mnn2p Mnn5p complex
   GDP-alpha-D-mannose[Golgi] + KLMA 50267 M8 GNG G3[Golgi] → GDP[Golgi] + KLMA 50267 M8 GNG G4[Golgi]  (Golgi)

6356. KLMA_50267_M8_GNG_G4 Mature
   KLMA 50267 M8 GNG G4[Golgi] → KLMA 50267 M8 GNG G4 mature[Golgi]  (Golgi)

6357. KLMA_50271_ERAD2B
   KLMA_50271_misf → KLMA_50271_misf_G1  (endoplasmic reticulum)

6358. KLMA_50271_ER no real function3
   KLMA_50271_misf_G1 → KLMA_50271_misf_G2  (endoplasmic reticulum)

6359. KLMA_50271_ER no real function4
   KLMA_50271_misf_G2 → KLMA_50271_misf_G3  (endoplasmic reticulum)

6360. KLMA 50271 GPImisfoldII
   KLMA_50271_misf_G3 → KLMA_50271_misf_G4  (endoplasmic reticulum)

6361. KLMA_50271_Survaliancecplx formation of misfoled protein_Yos9p_Hrd3p_Hrd1p_Usa1p_Der1p
   KLMA_50271_misf_G4 → KLMA_50271_misf_G5  (endoplasmic reticulum)

6362. KLMA 50271 ERAD sec Dsk2p Rad23p Uba1p complex
   KLMA 50271 misf G6 → KLMA 50271 misfolding  (cytoplasm)

6363. KLMA_50271_degradation_misfolding_c
   KLMA 50271 misfolding → KLMA 50271 subunit  (cytoplasm)

6364. r_KLMA_50271_subunit_degradation
   447 ATP + 447 H2O + KLMA 50271 subunit → 447 H+ + 447 ADP + 447 phosphate + 19 L-glycine + 21 L-serine + 15 L-glutamate + 13 L-glutamine + 5 L-aspartate + 32 L-alanine + 9 L-asparagine + 9 L-arginine + 18 L-threonine + 4 L-cysteine + 7 L-tryptophan + 8 L-methionine + 46 L-leucine + 22 L-valine + 22 L-isoleucine + 25 L-lysine + 12 L-proline + 10 L-histidine + 23 L-phenylalanine + 25 L-tyrosine  (cytoplasm)

6365. KLMA_50271_cycle_accumulation
   KLMA_50271_misf → KLMA_50271_misf2  (endoplasmic reticulum)

6366. KLMA_50271 Mature
   KLMA_50271[Golgi] → KLMA 50271 mature[Golgi]  (Golgi)

6367. KLMA_50274 folding into m
   KLMA 50274 peptide → KLMA 50274 folding  (mitochondrion)

6368. KLMA_50274 Misfolding
   KLMA 50274 folding → KLMA 50274 misfolding  (mitochondrion)

6369. KLMA_50274 Misfolding
   KLMA 50274 misfolding → KLMA 50274 subunit  (mitochondrion)

6370. KLMA_50278_ERAD2B
   KLMA_50278_misf → KLMA_50278_misf_G1  (endoplasmic reticulum)

6371. KLMA_50278_ER no real function3
   KLMA_50278_misf_G1 → KLMA_50278_misf_G2  (endoplasmic reticulum)

6372. KLMA_50278_ER no real function4
   KLMA_50278_misf_G2 → KLMA_50278_misf_G3  (endoplasmic reticulum)

6373. KLMA 50278 GPImisfoldII
   KLMA_50278_misf_G3 → KLMA_50278_misf_G4  (endoplasmic reticulum)

6374. KLMA_50278_Survaliancecplx formation of misfoled protein_Yos9p_Hrd3p_Hrd1p_Usa1p_Der1p
   KLMA_50278_misf_G4 → KLMA_50278_misf_G5  (endoplasmic reticulum)

6375. KLMA 50278 ERAD sec Dsk2p Rad23p Uba1p complex
   KLMA 50278 misf G6 → KLMA 50278 misfolding  (cytoplasm)

6376. KLMA_50278_degradation_misfolding_c
   KLMA 50278 misfolding → KLMA 50278 subunit  (cytoplasm)

6377. r_KLMA_50278_subunit_degradation
   794 ATP + 794 H2O + KLMA 50278 subunit → 794 H+ + 794 ADP + 794 phosphate + 35 L-glycine + 53 L-serine + 30 L-glutamate + 14 L-glutamine + 23 L-aspartate + 37 L-alanine + 22 L-asparagine + 25 L-arginine + 34 L-threonine + 13 L-cysteine + 23 L-tryptophan + 17 L-methionine + 50 L-leucine + 41 L-valine + 46 L-isoleucine + 35 L-lysine + 25 L-proline + 6 L-histidine + 46 L-phenylalanine + 37 L-tyrosine  (cytoplasm)

6378. KLMA_50278_cycle_accumulation
   KLMA_50278_misf → KLMA_50278_misf2  (endoplasmic reticulum)

6379. KLMA_50278 Mature
   KLMA_50278[Golgi] → KLMA 50278 mature[Golgi]  (Golgi)

6380. KLMA 50284 M9 ERAD2B
   KLMA_50284_M9_misf → KLMA_50284_M9_misf_G1  (endoplasmic reticulum)